Exchange and demand reactions in Bacillus subtilis subsp. subtilis str. 168
Subsystem of Bacillus_subtilis_subsp._subtilis_str._168_SEED_model (yw595/SEED), a genome-scale metabolic model of Bacillus subtilis subsp. subtilis str. 168. It holds 157 reactions.

Boundary reactions, extracellular, both ways: Heme; Urea; Thiamin; Deoxyinosine; Sorbitol; HYXN; Maltose; H2O; ala-L-glu-L; chromate; Deoxyuridine; Gly-Cys; GLUM; gly-pro-L; D-Serine; MOPS; Ursin; Cytidine; Thyminose; L-Glutamate; Gly-Phe; D-Ribose; Uracil; ethanesulfonate; Sucrose; D-Gulitol; L-Aspartate; Galactose; Ornithine; Melibiose; Gly-Tyr; Phosphate; Glycerol; Dulcose; D-Methionine; L-Alanine; Fe2+; Aminoethanol; Mn2+; D-Mannose; L-Histidine; L-Serine; D-Mannitol; Citrate; H+; Arsenite; L-Cysteine; GABA; D-Glucarate; Xylose; L-Proline; ARSENOBETAINE; Glycine; Cu2+; Isocitrate; methanesulfonate; Cd2+; L-Arginine; Molybdate; L-Inositol; Hg2+; Cbl; Isethionate; Butyro-betaine; Ala-His; D-Mucic acid; Cl-; Salicin; CELB; Adenosine; gly-glu-L; Maltohexaose; Deoxyguanosine; Formate; gly-asn-L; fe3; Allantoin; Nitrate; L-Glutamine; N-Acetyl-D-mannosamine; L-Cysteate; BIOT; Riboflavin; L-Methionine S-oxide; Uridine; met-L-ala-L; Na+_Na; L-Isoleucine; Thymidine; Carnitine; Choline; Deoxycytidine; Vitamin B12r; Ca2+; D-Glucose; gly-asp-L; Glucuronate; Fumarate; L-Lactate; L-Methionine; Sulfate; Succinate; D-Alanine; D-Fructose; Amylotriose; Ferrichrome; Vitamin B12; L-Valine; 2-keto-3-deoxygluconate; 4-Hydroxy-benzylalcohol; Nitrite; L-Tryptophan; 2-Oxoglutarate; NH3; XAN; L-Lysine; Cytosine; Gly-Met; Mg_Mg; ala-L-Thr-L; Taurine; Zn2+; (R)-3-Hydroxybutanoate; Gly-Leu; Co2+; Gly-Gln; Deoxyadenosine; L-Leucine; Ala-Leu; butanesulfonate; O2; D-Lactate; CO2; Sulfoacetate; L-alanylglycine; K+; Arsenate; L-methionine R-oxide; D-Galacturonate; Glycerol-3-phosphate; crotonobetaine; LACT; BET; Fe(III)dicitrate; GLCN; ala-L-asp-L; TRHL; L-Malate; L-Arabinose; N-Acetyl-D-glucosamine.

Boundary reactions, extracellular, both ways: Inosine; Pb; Cys-Gly; Choline sulfate; Ala-Gln; hexanesulfonate.

Boundary reactions, cytosol, both ways: Biomass.